Lysine metabolism in Salmonella enterica subsp enterica serovar Enteritidis str 77 2659
Subsystem of AGORA2 Salmonella enterica subsp enterica serovar Enteritidis str 77 2659, a genome-scale metabolic model of Salmonella enterica subsp enterica serovar Enteritidis str 77 2659, version 2.01. It holds 15 reactions and 12 genes.

reaction | equation | compartment | EC | gene rule | PMID
4HTHDS: 4-hydroxy-tetrahydrodipicolinate synthase | L-Aspartate 4-semialdehyde + Pyruvate ⇌ 4-hydroxy-tetrahydrodipicolinate + H2O + H+ | cytosol | - | 926035.3.330.peg | -
4HTHDR: 4-hydroxy-tetrahydrodipicolinate reductase | 4-hydroxy-tetrahydrodipicolinate + H+ + NADH ⇌ H2O + NAD+ + 2,3,4,5-Tetrahydrodipicolinate | cytosol | - | 926035.3.2058.peg | -
THDPS: tetrahydrodipicolinate succinylase | H2O + Succinyl-CoA + 2,3,4,5-Tetrahydrodipicolinate → CoA + N-Succinyl-2-L-amino-6-oxoheptanedioate | cytosol | 2.3.1.117 | 926035.3.2225.peg | -
SDPTA: succinyldiaminopimelate transaminase | 2-Oxoglutarate + N-Succinyl-LL-2,6-diaminoheptanedioate ⇌ L-glutamate + N-Succinyl-2-L-amino-6-oxoheptanedioate | cytosol | 2.6.1.17 | 926035.3.103_8.peg | -
APTNAT: 5-aminopentanoate:2-oxoglutarate aminotransferase | 5-Aminopentanoate + 2-Oxoglutarate ⇌ L-glutamate + 5-Oxopentanoate | cytosol | 2.6.1.48 | - | -
OXPTNDH: glutarate-semialdehyde:NAD+ oxidoreductase | H2O + NAD+ + 5-Oxopentanoate ⇌ Glutarate + 2 H+ + NADH | cytosol | 1.2.1.20 | - | -
GLCOAS: glutaryl-CoA synthetase | ATP + CoA + Glutarate → ADP + glutaryl-CoA(5-) + phosphate | cytosol | 6.2.1.6 | - | -
DAPDA: N-acetyl-L,L-diaminopimelate deacetylase | H2O + N6-Acetyl-LL-2,6-diaminoheptanedioate ⇌ LL-2,6-Diaminoheptanedioate + Acetate | cytosol | 3.5.1.47 | 926035.3.2933_17.peg | -
DAPE: diaminopimelate epimerase | LL-2,6-Diaminoheptanedioate ⇌ meso-2,6-Diaminoheptanedioate | cytosol | 5.1.1.7 | SEEE2659_RS37500 | -
DAPDC: diaminopimelate decarboxylase | meso-2,6-Diaminoheptanedioate + H+ → CO2 + L-lysine | cytosol | 4.1.1.20 | 926035.3.3228_21.peg or 926035.3.3489_21.peg | -
LYSAM: Lysine 2,3-aminomutase (EC 5.4.3.2) | L-lysine ⇌ (3S)-3,6-Diaminohexanoate | cytosol | 5.4.3.2 | SEEE2659_RS29745 | -
LYSDC: lysine decarboxylase | H+ + L-lysine → 1,5-Diaminopentane + CO2 | cytosol | 4.1.1.18 | SEEE2659_RS25835 or SEEE2659_RS34240 | -
DAPAT: Cadaverine aminotranferase | 1,5-Diaminopentane + 2-Oxoglutarate → L-glutamate + H2O + H+ + Piperideine | cytosol | - | - | -
PPRDNDH: Piperideine dehydrogenase | 2 H2O + NAD+ + Piperideine → 5-Aminopentanoate + H+ + NADH | cytosol | 1.5.1 | - | -
SDPDS: succinyl-diaminopimelate desuccinylase | H2O + N-Succinyl-LL-2,6-diaminoheptanedioate → LL-2,6-Diaminoheptanedioate + Succinate | cytosol | 3.5.1.18 | 926035.3.324.peg | -

Genes: 926035.3.2058.peg, 926035.3.330.peg, 926035.3.2933_17.peg, 926035.3.3228_21.peg, 926035.3.3489_21.peg, SEEE2659_RS37500, SEEE2659_RS29745, SEEE2659_RS25835, SEEE2659_RS34240, 926035.3.324.peg, 926035.3.103_8.peg, 926035.3.2225.peg